One subsystem of AGORA 1.03 Staphylococcus pasteuri SP1, a genome-scale metabolic model of Staphylococcus pasteuri SP1: 9 reactions and 9 genes.

1. Acetyl Coenzyme A C-Acetyltransferase, EC 2.3.1.9
   2 Acetyl-CoA <=> Acetoacetyl-CoA + CoA  (cytosol)
   Genes: g.208650.CDS.1748 or g.208650.CDS.1748

2. anthranilate synthase, EC 4.1.3.27
   chorismate + L-glutamine => anthranilate + L-glutamate(1-) + H+ + pyruvate  (cytosol)
   Genes: g.208650.CDS.2426 and g.208650.CDS.2327

3. anthranilate phosphoribosyltransferase, EC 2.4.2.18
   anthranilate + 5-Phospho-alpha-D-ribose 1-diphosphate => Diphosphate + N-(5-Phospho-D-ribosyl)anthranilate  (cytosol)
   Genes: g.208650.CDS.2265

4. phosphoribosylanthranilate isomerase, EC 5.3.1.24
   N-(5-Phospho-D-ribosyl)anthranilate <=> 1-(2-Carboxyphenylamino)-1-deoxy-D-ribulose 5-phosphate  (cytosol)
   Genes: g.208650.CDS.2152

5. indole-3-glycerol-phosphate synthase, EC 4.1.1.48
   1-(2-Carboxyphenylamino)-1-deoxy-D-ribulose 5-phosphate + H+ => C-(3-Indolyl)-glycerol 3-phosphate + CO2 + H2O  (cytosol)
   Genes: g.208650.CDS.2187

6. tryptophan synthase (indoleglycerol phosphate), EC 4.2.1.20
   C-(3-Indolyl)-glycerol 3-phosphate + L-serine => Glyceraldehyde 3-phosphate + H2O + L-tryptophan  (cytosol)
   Genes: (g.208650.CDS.2391 and g.208650.CDS.2452) or g.208650.CDS.735

7. tryptophan synthase (indoleglycerol phosphate), EC 4.1.2.8, 4.2.1.20
   C-(3-Indolyl)-glycerol 3-phosphate => Glyceraldehyde 3-phosphate + Indole  (cytosol)
   Genes: (g.208650.CDS.2452 and g.208650.CDS.2391) or g.208650.CDS.735

8. tryptophan synthase (indole), EC 4.2.1.122, 4.2.1.20
   Indole + L-serine => H2O + L-tryptophan  (cytosol)
   Genes: (g.208650.CDS.2391 and g.208650.CDS.2452) or g.208650.CDS.735

9. anthranilate synthase 2, EC 4.1.3.27
   chorismate + Ammonium => anthranilate + H2O + H+ + pyruvate  (cytosol)
   Genes: g.208650.CDS.2426 and g.208650.CDS.2327

Subsystem: Tryptophan metabolism